A KEGG organism pathway
Organism: Helicobacter pylori 83 (Prokaryotes > Bacteria > Campylobacterota > Helicobacter)
Genes are placed on KEGG's reference pathway by orthology. The organism may not use every step.

Reactions:
L-Aspartate => 4-Phospho-L-aspartate. ATP + L-Aspartate <=> ADP + 4-Phospho-L-aspartate (R00480, EC 2.7.2.4). Catalysed by aspartate kinase: HMPREF0462_1243.
Pyruvate + L-Aspartate 4-semialdehyde => (2S,4S)-4-Hydroxy-2,3,4,5-tetrahydrodipicolinate. L-Aspartate 4-semialdehyde + Pyruvate <=> (2S,4S)-4-Hydroxy-2,3,4,5-tetrahydrodipicolinate + H2O (R10147, EC 4.3.3.7). Catalysed by 4-hydroxy-tetrahydrodipicolinate synthase: dapA (HMPREF0462_0494).
(2S,4S)-4-Hydroxy-2,3,4,5-tetrahydrodipicolinate => 2,3,4,5-Tetrahydrodipicolinate. 2,3,4,5-Tetrahydrodipicolinate + NAD+ + H2O <=> (2S,4S)-4-Hydroxy-2,3,4,5-tetrahydrodipicolinate + NADH + H+ (R04198, EC 1.17.1.8). Catalysed by 4-hydroxy-tetrahydrodipicolinate reductase: dapB (HMPREF0462_0912).
(2S,4S)-4-Hydroxy-2,3,4,5-tetrahydrodipicolinate => 2,3,4,5-Tetrahydrodipicolinate. 2,3,4,5-Tetrahydrodipicolinate + NADP+ + H2O <=> (2S,4S)-4-Hydroxy-2,3,4,5-tetrahydrodipicolinate + NADPH + H+ (R04199, EC 1.17.1.8). Catalysed by 4-hydroxy-tetrahydrodipicolinate reductase: dapB.

Other genes on the map:
asd (HMPREF0462_1201): aspartate-semialdehyde dehydrogenase [K00133; EC 1.2.1.11]

Name of this pathway: Monobactam biosynthesis - Helicobacter pylori 83
KEGG pathway hpx00261
Class: Metabolism > Biosynthesis of other secondary metabolites
